Biosynthesis of amino acids - Sphingobacterium sp. DR205
KEGG pathway spdr01230
Organism: Sphingobacterium sp. DR205 (Prokaryotes > Bacteria > Bacteroidota > Sphingobacterium)
Derived from the reference map by orthology, which does not show that the pathway is active here.
Class: Pathway map

Valine/isoleucine biosynthesis, pyruvate => valine / 2-oxobutanoate => isoleucine (module M00019, complete in this genome):
(1) Pyruvate => (S)-2-Acetolactate. (S)-2-Acetolactate + CO2 <=> 2 Pyruvate (R00226, EC 2.2.1.6). Catalysed by acetolactate synthase I/II/III large subunit: ilvB (G6053_27875); acetolactate synthase I/III small subunit: ilvN (G6053_27880).
(2) (S)-2-Acetolactate <=> 3-Hydroxy-3-methyl-2-oxobutanoic acid (R05071, EC 1.1.1.86). Catalysed by ketol-acid reductoisomerase: ilvC (G6053_27890).
(3) 3-Hydroxy-3-methyl-2-oxobutanoic acid => (R)-2,3-Dihydroxy-3-methylbutanoate. (R)-2,3-Dihydroxy-3-methylbutanoate + NADP+ <=> 3-Hydroxy-3-methyl-2-oxobutanoic acid + NADPH + H+ (R04440, EC 1.1.1.86). Catalysed by ketol-acid reductoisomerase: ilvC.
- Alternative to steps 2-3: (S)-2-Acetolactate => (R)-2,3-Dihydroxy-3-methylbutanoate. (R)-2,3-Dihydroxy-3-methylbutanoate + NADP+ <=> (S)-2-Acetolactate + NADPH + H+ (R04439, EC 1.1.1.86). Catalysed by ketol-acid reductoisomerase: ilvC.
(4) (R)-2,3-Dihydroxy-3-methylbutanoate => 3-Methyl-2-oxobutanoic acid. (R)-2,3-Dihydroxy-3-methylbutanoate <=> 3-Methyl-2-oxobutanoic acid + H2O (R04441, EC 4.2.1.9). Catalysed by dihydroxy-acid dehydratase: ilvD (G6053_27870).
(5) 3-Methyl-2-oxobutanoic acid <=> L-Valine. L-Valine + 2-Oxoglutarate <=> 3-Methyl-2-oxobutanoic acid + L-Glutamate (R01214, EC 2.6.1.42). Catalysed by branched-chain amino acid aminotransferase: G6053_19965, G6053_27035, G6053_27865.
(6) New starting compound: 2-Oxobutanoate => (S)-2-Aceto-2-hydroxybutanoate. Pyruvate + 2-Oxobutanoate <=> (S)-2-Aceto-2-hydroxybutanoate + CO2 (R08648, EC 2.2.1.6). Catalysed by acetolactate synthase I/II/III large subunit: ilvB; acetolactate synthase I/III small subunit: ilvN.
(7) (S)-2-Aceto-2-hydroxybutanoate <=> (R)-3-Hydroxy-3-methyl-2-oxopentanoate (R05069, EC 1.1.1.86). Catalysed by ketol-acid reductoisomerase: ilvC.
(8) (R)-3-Hydroxy-3-methyl-2-oxopentanoate => (R)-2,3-Dihydroxy-3-methylpentanoate. (R)-2,3-Dihydroxy-3-methylpentanoate + NADP+ <=> (R)-3-Hydroxy-3-methyl-2-oxopentanoate + NADPH + H+ (R05068, EC 1.1.1.86). Catalysed by ketol-acid reductoisomerase: ilvC.
(9) (R)-2,3-Dihydroxy-3-methylpentanoate => (S)-3-Methyl-2-oxopentanoic acid. (R)-2,3-Dihydroxy-3-methylpentanoate <=> (S)-3-Methyl-2-oxopentanoic acid + H2O (R05070, EC 4.2.1.9). Catalysed by dihydroxy-acid dehydratase: ilvD.
(10) (S)-3-Methyl-2-oxopentanoic acid <=> L-Isoleucine. L-Isoleucine + 2-Oxoglutarate <=> (S)-3-Methyl-2-oxopentanoic acid + L-Glutamate (R02199, EC 2.6.1.42). Catalysed by branched-chain amino acid aminotransferase: G6053_19965, G6053_27035, G6053_27865.

Lysine biosynthesis, DAP aminotransferase pathway, aspartate => lysine (module M00527, complete in this genome):
(1) L-Aspartate => 4-Phospho-L-aspartate. ATP + L-Aspartate <=> ADP + 4-Phospho-L-aspartate (R00480, EC 2.7.2.4). Catalysed by aspartate kinase: G6053_13920, G6053_19850; bifunctional aspartokinase / homoserine dehydrogenase 1: thrA (G6053_26105).
(2) 4-Phospho-L-aspartate => L-Aspartate 4-semialdehyde. L-Aspartate 4-semialdehyde + Orthophosphate + NADP+ <=> 4-Phospho-L-aspartate + NADPH + H+ (R02291, EC 1.2.1.11). Catalysed by aspartate-semialdehyde dehydrogenase: G6053_28990.
(3) L-Aspartate 4-semialdehyde => (2S,4S)-4-Hydroxy-2,3,4,5-tetrahydrodipicolinate. L-Aspartate 4-semialdehyde + Pyruvate <=> (2S,4S)-4-Hydroxy-2,3,4,5-tetrahydrodipicolinate + H2O (R10147, EC 4.3.3.7). Catalysed by 4-hydroxy-tetrahydrodipicolinate synthase: G6053_05580, G6053_06970.
(4) (2S,4S)-4-Hydroxy-2,3,4,5-tetrahydrodipicolinate => 2,3,4,5-Tetrahydrodipicolinate. 2,3,4,5-Tetrahydrodipicolinate + NAD+ + H2O <=> (2S,4S)-4-Hydroxy-2,3,4,5-tetrahydrodipicolinate + NADH + H+ (R04198, EC 1.17.1.8). Catalysed by 4-hydroxy-tetrahydrodipicolinate reductase: dapB (G6053_28535). Alternatively: 2,3,4,5-Tetrahydrodipicolinate + NADP+ + H2O <=> (2S,4S)-4-Hydroxy-2,3,4,5-tetrahydrodipicolinate + NADPH + H+ (R04199, EC 1.17.1.8). Catalysed by 4-hydroxy-tetrahydrodipicolinate reductase: dapB.
(5) 2,3,4,5-Tetrahydrodipicolinate => LL-2,6-Diaminoheptanedioate. LL-2,6-Diaminoheptanedioate + 2-Oxoglutarate <=> 2,3,4,5-Tetrahydrodipicolinate + L-Glutamate + H2O (R07613, EC 2.6.1.83). Catalysed by LL-diaminopimelate aminotransferase: G6053_09265.
(6) LL-2,6-Diaminoheptanedioate <=> meso-2,6-Diaminoheptanedioate (R02735, EC 5.1.1.7). Catalysed by diaminopimelate epimerase: G6053_28460.
(7) meso-2,6-Diaminoheptanedioate => L-Lysine. meso-2,6-Diaminoheptanedioate <=> L-Lysine + CO2 (R00451, EC 4.1.1.20). Catalysed by diaminopimelate decarboxylase: lysA (G6053_19845).

Histidine biosynthesis, PRPP => histidine (module M00026, complete in this genome):
(1) 5-Phospho-alpha-D-ribose 1-diphosphate => 1-(5-Phospho-D-ribosyl)-ATP. 1-(5-Phospho-D-ribosyl)-ATP + Diphosphate <=> ATP + 5-Phospho-alpha-D-ribose 1-diphosphate (R01071, EC 2.4.2.17). Catalysed by ATP phosphoribosyltransferase: G6053_09815.
(2) 1-(5-Phospho-D-ribosyl)-ATP => Phosphoribosyl-AMP. 1-(5-Phospho-D-ribosyl)-ATP + H2O <=> Phosphoribosyl-AMP + Diphosphate (R04035, EC 3.6.1.31). Catalysed by phosphoribosyl-AMP cyclohydrolase / phosphoribosyl-ATP pyrophosphohydrolase: G6053_03620.
(3) Phosphoribosyl-AMP => 5-(5-Phospho-D-ribosylaminoformimino)-1-(5-phosphoribosyl)-imidazole-4-carboxamide. Phosphoribosyl-AMP + H2O <=> 5-(5-Phospho-D-ribosylaminoformimino)-1-(5-phosphoribosyl)-imidazole-4-carboxamide (R04037, EC 3.5.4.19). Catalysed by phosphoribosyl-AMP cyclohydrolase / phosphoribosyl-ATP pyrophosphohydrolase: G6053_03620.
(4) 5-(5-Phospho-D-ribosylaminoformimino)-1-(5-phosphoribosyl)-imidazole-4-carboxamide <=> N-(5'-Phospho-D-1'-ribulosylformimino)-5-amino-1-(5''-phospho-D-ribosyl)-4-imidazolecarboxamide (R04640, EC 5.3.1.16). Catalysed by phosphoribosylformimino-5-aminoimidazole carboxamide ribotide isomerase: G6053_03610.
(5) N-(5'-Phospho-D-1'-ribulosylformimino)-5-amino-1-(5''-phospho-D-ribosyl)-4-imidazolecarboxamide => D-erythro-1-(Imidazol-4-yl)glycerol 3-phosphate. N-(5'-Phospho-D-1'-ribulosylformimino)-5-amino-1-(5''-phospho-D-ribosyl)-4-imidazolecarboxamide + L-Glutamine <=> D-erythro-1-(Imidazol-4-yl)glycerol 3-phosphate + 1-(5'-Phosphoribosyl)-5-amino-4-imidazolecarboxamide + L-Glutamate (R04558, EC 4.3.2.10). Catalysed by imidazole glycerol-phosphate synthase subunit HisF: hisF (G6053_03615); imidazole glycerol-phosphate synthase subunit HisH: hisH (G6053_03605).
(6) D-erythro-1-(Imidazol-4-yl)glycerol 3-phosphate => 3-(Imidazol-4-yl)-2-oxopropyl phosphate. D-erythro-1-(Imidazol-4-yl)glycerol 3-phosphate <=> 3-(Imidazol-4-yl)-2-oxopropyl phosphate + H2O (R03457, EC 4.2.1.19). Catalysed by imidazoleglycerol-phosphate dehydratase / histidinol-phosphatase: hisB (G6053_03600).
(7) 3-(Imidazol-4-yl)-2-oxopropyl phosphate => L-Histidinol phosphate. L-Histidinol phosphate + 2-Oxoglutarate <=> 3-(Imidazol-4-yl)-2-oxopropyl phosphate + L-Glutamate (R03243, EC 2.6.1.9). Catalysed by histidinol-phosphate aminotransferase: hisC (G6053_03595).
(8) L-Histidinol phosphate => L-Histidinol. L-Histidinol phosphate + H2O <=> L-Histidinol + Orthophosphate (R03013, EC 3.1.3.15). Catalysed by imidazoleglycerol-phosphate dehydratase / histidinol-phosphatase: hisB.
(9) L-Histidinol => L-Histidinal. L-Histidinol + NAD+ <=> L-Histidinal + NADH + H+ (R03012, EC 1.1.1.23). Catalysed by histidinol dehydrogenase: hisD (G6053_09810).
(10) L-Histidinal => L-Histidine. L-Histidinal + H2O + NAD+ <=> L-Histidine + NADH + H+ (R01163, EC 1.1.1.23). Catalysed by histidinol dehydrogenase: hisD.

Tryptophan biosynthesis, chorismate => tryptophan (module M00023, complete in this genome):
(1) Chorismate => Anthranilate. Chorismate + Ammonia <=> Anthranilate + Pyruvate + H2O (R00985, EC 4.1.3.27). Catalysed by anthranilate synthase component I: G6053_02475; anthranilate synthase component II: G6053_02465. Alternatively: Chorismate + L-Glutamine <=> Anthranilate + Pyruvate + L-Glutamate (R00986, EC 4.1.3.27). Catalysed by anthranilate synthase component I: G6053_02475; anthranilate synthase component II: G6053_02465.
(2) Anthranilate => N-(5-Phospho-D-ribosyl)anthranilate. N-(5-Phospho-D-ribosyl)anthranilate + Diphosphate <=> Anthranilate + 5-Phospho-alpha-D-ribose 1-diphosphate (R01073, EC 2.4.2.18). Catalysed by anthranilate phosphoribosyltransferase: trpD (G6053_04335).
(3) N-(5-Phospho-D-ribosyl)anthranilate <=> 1-(2-Carboxyphenylamino)-1-deoxy-D-ribulose 5-phosphate (R03509, EC 5.3.1.24). Catalysed by phosphoribosylanthranilate isomerase: G6053_04330.
(4) 1-(2-Carboxyphenylamino)-1-deoxy-D-ribulose 5-phosphate => Indoleglycerol phosphate. 1-(2-Carboxyphenylamino)-1-deoxy-D-ribulose 5-phosphate <=> Indoleglycerol phosphate + CO2 + H2O (R03508, EC 4.1.1.48). Catalysed by indole-3-glycerol phosphate synthase: trpC (G6053_02460).
(5) Indoleglycerol phosphate => L-Tryptophan. L-Serine + Indoleglycerol phosphate <=> L-Tryptophan + D-Glyceraldehyde 3-phosphate + H2O (R02722, EC 4.2.1.20). Catalysed by tryptophan synthase alpha chain: G6053_04320; tryptophan synthase beta chain: trpB (G6053_04325), trpB (G6053_11880).

Glycolysis, core module involving three-carbon compounds (module M00002, complete in this genome):
(1) Glycerone phosphate <=> D-Glyceraldehyde 3-phosphate. D-Glyceraldehyde 3-phosphate <=> Glycerone phosphate (R01015, EC 5.3.1.1). Catalysed by triosephosphate isomerase (TIM): G6053_05410.
(2) D-Glyceraldehyde 3-phosphate <=> 3-Phospho-D-glyceroyl phosphate. D-Glyceraldehyde 3-phosphate + Orthophosphate + NAD+ <=> 3-Phospho-D-glyceroyl phosphate + NADH + H+ (R01061, EC 1.2.1.12). Catalysed by glyceraldehyde 3-phosphate dehydrogenase (phosphorylating): G6053_02200, gap (G6053_11820), gap (G6053_12370).
(3) 3-Phospho-D-glyceroyl phosphate <=> 3-Phospho-D-glycerate. ATP + 3-Phospho-D-glycerate <=> ADP + 3-Phospho-D-glyceroyl phosphate (R01512, EC 2.7.2.3). Catalysed by phosphoglycerate kinase: G6053_21070.
(4) 3-Phospho-D-glycerate <=> 2-Phospho-D-glycerate. 2-Phospho-D-glycerate <=> 3-Phospho-D-glycerate (R01518, EC 5.4.2.11, 5.4.2.12). Catalysed by 2,3-bisphosphoglycerate-dependent phosphoglycerate mutase: G6053_24530; 2,3-bisphosphoglycerate-independent phosphoglycerate mutase: G6053_06310.
(5) 2-Phospho-D-glycerate <=> Phosphoenolpyruvate. 2-Phospho-D-glycerate <=> Phosphoenolpyruvate + H2O (R00658, EC 4.2.1.11). Catalysed by enolase 1/2/3: eno (G6053_09405).
(6) Phosphoenolpyruvate => Pyruvate. ATP + Pyruvate <=> ADP + Phosphoenolpyruvate (R00200, EC 2.7.1.40). Catalysed by pyruvate kinase: pyk (G6053_02620).

Threonine biosynthesis, aspartate => homoserine => threonine (module M00018, complete in this genome):
(1) L-Aspartate => 4-Phospho-L-aspartate. Reaction R00480 (G6053_13920, G6053_19850, thrA), as in step 1 of module M00527.
(2) 4-Phospho-L-aspartate => L-Aspartate 4-semialdehyde. Reaction R02291 (G6053_28990), as in step 2 of module M00527.
(3) L-Aspartate 4-semialdehyde => L-Homoserine. L-Homoserine + NAD+ <=> L-Aspartate 4-semialdehyde + NADH + H+ (R01773, EC 1.1.1.3). Catalysed by homoserine dehydrogenase: G6053_10900; bifunctional aspartokinase / homoserine dehydrogenase 1: thrA. Alternatively: L-Homoserine + NADP+ <=> L-Aspartate 4-semialdehyde + NADPH + H+ (R01775, EC 1.1.1.3). Catalysed by homoserine dehydrogenase: G6053_10900; bifunctional aspartokinase / homoserine dehydrogenase 1: thrA.
(4) L-Homoserine => O-Phospho-L-homoserine. ATP + L-Homoserine <=> ADP + O-Phospho-L-homoserine (R01771, EC 2.7.1.39). Catalysed by homoserine kinase: G6053_26100.
(5) O-Phospho-L-homoserine => L-Threonine. O-Phospho-L-homoserine + H2O <=> L-Threonine + Orthophosphate (R01466, EC 4.2.3.1). Catalysed by threonine synthase: thrC (G6053_26095).

Pentose phosphate pathway, non-oxidative phase, fructose-6P => ribose-5P (module M00007, complete in this genome):
(1) D-Fructose 6-phosphate + D-Glyceraldehyde 3-phosphate <=> D-Erythrose 4-phosphate + D-Xylulose 5-phosphate (R01067, EC 2.2.1.1). Catalysed by transketolase: G6053_15910, G6053_15915, G6053_26050, G6053_26055.
(2) D-Erythrose 4-phosphate + D-Fructose 6-phosphate <=> Sedoheptulose 7-phosphate + D-Glyceraldehyde 3-phosphate. Sedoheptulose 7-phosphate + D-Glyceraldehyde 3-phosphate <=> D-Erythrose 4-phosphate + D-Fructose 6-phosphate (R08575, EC 2.2.1.2). Catalysed by transaldolase: fsa (G6053_15920), fsa (G6053_25730).
(3) Sedoheptulose 7-phosphate + D-Glyceraldehyde 3-phosphate <=> D-Ribose 5-phosphate + D-Xylulose 5-phosphate (R01641, EC 2.2.1.1). Catalysed by transketolase: G6053_15910, G6053_15915, G6053_26050, G6053_26055.
(4) D-Xylulose 5-phosphate <=> D-Ribulose 5-phosphate. D-Ribulose 5-phosphate <=> D-Xylulose 5-phosphate (R01529, EC 5.1.3.1). Catalysed by ribulose-phosphate 3-epimerase: G6053_12150.
(5) D-Ribulose 5-phosphate <=> D-Ribose 5-phosphate. D-Ribose 5-phosphate <=> D-Ribulose 5-phosphate (R01056, EC 5.3.1.6). Catalysed by ribose 5-phosphate isomerase B: rpiB (G6053_04590).

Citrate cycle, first carbon oxidation, oxaloacetate => 2-oxoglutarate (module M00010, complete in this genome):
(1) Oxaloacetate + Acetyl-CoA => Citrate. Citrate + CoA <=> Acetyl-CoA + H2O + Oxaloacetate (R00351, EC 2.3.3.1, 2.3.3.5). Catalysed by citrate synthase: G6053_26740; 2-methylcitrate synthase: prpC (G6053_10970).
(2) Citrate => Isocitrate. Citrate <=> cis-Aconitate + H2O (R01325, EC 4.2.1.3). Catalysed by aconitate hydratase 2 / 2-methylisocitrate dehydratase: G6053_12155; aconitate hydratase A / 2-methylisocitrate dehydratase: G6053_12160, acnA (G6053_13115). Then: Isocitrate <=> cis-Aconitate + H2O (R01900, EC 4.2.1.3). Catalysed by aconitate hydratase 2 / 2-methylisocitrate dehydratase: G6053_12155; aconitate hydratase A / 2-methylisocitrate dehydratase: G6053_12160, acnA. Alternatively: Citrate <=> Isocitrate (R01324, EC 4.2.1.3). Catalysed by aconitate hydratase 2 / 2-methylisocitrate dehydratase: G6053_12155; aconitate hydratase A / 2-methylisocitrate dehydratase: G6053_12160, acnA.
(3) Isocitrate => 2-Oxoglutarate. Isocitrate + NADP+ <=> Oxalosuccinate + NADPH + H+ (R01899, EC 1.1.1.42). Catalysed by isocitrate dehydrogenase: G6053_16390, icd (G6053_19870). Then: Oxalosuccinate <=> 2-Oxoglutarate + CO2 (R00268, EC 1.1.1.42). Catalysed by isocitrate dehydrogenase: G6053_16390, icd. Alternatively: Isocitrate + NADP+ <=> 2-Oxoglutarate + CO2 + NADPH + H+ (R00267, EC 1.1.1.42). Catalysed by isocitrate dehydrogenase: G6053_16390, icd.

Proline biosynthesis, glutamate => proline (module M00015, complete in this genome):
(1) L-Glutamate => L-Glutamyl 5-phosphate. ATP + L-Glutamate <=> ADP + L-Glutamyl 5-phosphate (R00239, EC 2.7.2.11). Catalysed by glutamate 5-kinase: proB (G6053_03380).
(2) L-Glutamyl 5-phosphate => L-Glutamate 5-semialdehyde. L-Glutamate 5-semialdehyde + Orthophosphate + NADP+ <=> L-Glutamyl 5-phosphate + NADPH + H+ (R03313, EC 1.2.1.41). Catalysed by glutamate-5-semialdehyde dehydrogenase: G6053_03385.
(3) L-Glutamate 5-semialdehyde => (S)-1-Pyrroline-5-carboxylate. L-Glutamate 5-semialdehyde <=> (S)-1-Pyrroline-5-carboxylate + H2O (R03314). Non-enzymatic.
(4) (S)-1-Pyrroline-5-carboxylate => L-Proline. L-Proline + NADP+ <=> (S)-1-Pyrroline-5-carboxylate + NADPH + H+ (R01251, EC 1.5.1.2). Catalysed by pyrroline-5-carboxylate reductase: proC (G6053_02945).

Cysteine biosynthesis, serine => cysteine (module M00021, complete in this genome):
(1) L-Serine => O-Acetyl-L-serine. L-Serine + Acetyl-CoA <=> O-Acetyl-L-serine + CoA (R00586, EC 2.3.1.30). Catalysed by serine O-acetyltransferase: G6053_11235, G6053_24455.
(2) O-Acetyl-L-serine + Hydrogen sulfide => L-Cysteine. O-Acetyl-L-serine + Hydrogen sulfide <=> L-Cysteine + Acetate (R00897, EC 2.5.1.47). Catalysed by cysteine synthase: G6053_19740.

Lysine biosynthesis, succinyl-DAP pathway, aspartate => lysine (module M00016, partly present):
(1) L-Aspartate => 4-Phospho-L-aspartate. Reaction R00480 (G6053_13920, G6053_19850, thrA), as in step 1 of module M00527.
(2) 4-Phospho-L-aspartate => L-Aspartate 4-semialdehyde. Reaction R02291 (G6053_28990), as in step 2 of module M00527.
(3) L-Aspartate 4-semialdehyde => (2S,4S)-4-Hydroxy-2,3,4,5-tetrahydrodipicolinate. Reaction R10147 (G6053_05580, G6053_06970), as in step 3 of module M00527.
(4) (2S,4S)-4-Hydroxy-2,3,4,5-tetrahydrodipicolinate => 2,3,4,5-Tetrahydrodipicolinate. Reaction R04198 (dapB), as in step 4 of module M00527. Alternatively: Reaction R04199 (dapB), as in step 4 of module M00527.
(5) 2,3,4,5-Tetrahydrodipicolinate => N-Succinyl-2-L-amino-6-oxoheptanedioate. Succinyl-CoA + 2,3,4,5-Tetrahydrodipicolinate + H2O <=> CoA + N-Succinyl-2-L-amino-6-oxoheptanedioate (R04365, EC 2.3.1.117). Catalysed by 2,3,4,5-tetrahydropyridine-2,6-dicarboxylate N-succinyltransferase: G6053_02060.
(6) N-Succinyl-2-L-amino-6-oxoheptanedioate => N-Succinyl-LL-2,6-diaminoheptanedioate. N-Succinyl-LL-2,6-diaminoheptanedioate + 2-Oxoglutarate <=> N-Succinyl-2-L-amino-6-oxoheptanedioate + L-Glutamate (R04475, EC 2.6.1.17). Catalysed by acetylornithine/N-succinyldiaminopimelate aminotransferase: G6053_02930, G6053_24385.
(7) N-Succinyl-LL-2,6-diaminoheptanedioate => LL-2,6-Diaminoheptanedioate. Reaction R02734. No gene is listed for this step.
(8) LL-2,6-Diaminoheptanedioate => meso-2,6-Diaminoheptanedioate. Reaction R02735 (G6053_28460), as in step 6 of module M00527.
(9) meso-2,6-Diaminoheptanedioate => L-Lysine. Reaction R00451 (lysA), as in step 7 of module M00527.

Methionine biosynthesis, aspartate => homoserine => methionine (module M00017, partly present):
(1) L-Aspartate => 4-Phospho-L-aspartate. Reaction R00480 (G6053_13920, G6053_19850, thrA), as in step 1 of module M00527.
(2) 4-Phospho-L-aspartate => L-Aspartate 4-semialdehyde. Reaction R02291 (G6053_28990), as in step 2 of module M00527.
(3) L-Aspartate 4-semialdehyde => L-Homoserine. Reaction R01773 (G6053_10900, thrA), as in step 3 of module M00018. Alternatively: Reaction R01775 (G6053_10900, thrA), as in step 3 of module M00018.
(4) L-Homoserine => O-Succinyl-L-homoserine. Succinyl-CoA + L-Homoserine <=> CoA + O-Succinyl-L-homoserine (R01777, EC 2.3.1.46). Catalysed by homoserine O-acetyltransferase/O-succinyltransferase: metX (G6053_10905); homoserine O-succinyltransferase/O-acetyltransferase: metA (G6053_13125).
(5) O-Succinyl-L-homoserine => L-Cystathionine. Reaction R03260. No gene is listed for this step.
(6) From the product of step 3: L-Homoserine => O-Phospho-L-homoserine. Reaction R01771 (G6053_26100), as in step 4 of module M00018.
(7) O-Phospho-L-homoserine => L-Cystathionine. Reaction R13363. No gene is listed for this step.
(8) L-Cystathionine => L-Homocysteine. L-Cystathionine + H2O <=> L-Homocysteine + Ammonia + Pyruvate (R01286, EC 4.4.1.13). Catalysed by cysteine-S-conjugate beta-lyase: G6053_19665.
(9) L-Homocysteine => L-Methionine. 5-Methyltetrahydropteroyltri-L-glutamate + L-Homocysteine <=> Tetrahydropteroyltri-L-glutamate + L-Methionine (R04405, EC 2.1.1.14). Catalysed by 5-methyltetrahydropteroyltriglutamate--homocysteine methyltransferase: metE (G6053_02600).

Arginine biosynthesis, glutamate => acetylcitrulline => arginine (module M00845, partly present):
(1) L-Glutamate => N-Acetyl-L-glutamate. Reaction R00259. No gene is listed for this step.
(2) N-Acetyl-L-glutamate => N-Acetyl-L-glutamate 5-phosphate. ATP + N-Acetyl-L-glutamate <=> ADP + N-Acetyl-L-glutamate 5-phosphate (R02649, EC 2.7.2.8). Catalysed by acetylglutamate kinase: argB (G6053_02940).
(3) N-Acetyl-L-glutamate 5-phosphate => N-Acetyl-L-glutamate 5-semialdehyde. N-Acetyl-L-glutamate 5-semialdehyde + Orthophosphate + NADP+ <=> N-Acetyl-L-glutamate 5-phosphate + NADPH + H+ (R03443, EC 1.2.1.38). Catalysed by N-acetyl-gamma-glutamyl-phosphate reductase: G6053_03140.
(4) N-Acetyl-L-glutamate 5-semialdehyde => N-Acetylornithine. N-Acetylornithine + 2-Oxoglutarate <=> N-Acetyl-L-glutamate 5-semialdehyde + L-Glutamate (R02283, EC 2.6.1.11). Catalysed by acetylornithine/N-succinyldiaminopimelate aminotransferase: G6053_02930, G6053_24385.
(5) N-Acetylornithine + Carbamoyl phosphate => N-Acetyl-L-citrulline. Reaction R07245. No gene is listed for this step.
(6) N-Acetyl-L-citrulline => L-Citrulline. N-Acetyl-L-citrulline + H2O <=> Acetate + L-Citrulline (R09107, EC 3.5.1.16). Catalysed by acetylornithine deacetylase: G6053_02950.
(7) L-Citrulline + L-Aspartate => N-(L-Arginino)succinate. ATP + L-Citrulline + L-Aspartate <=> AMP + Diphosphate + N-(L-Arginino)succinate (R01954, EC 6.3.4.5). Catalysed by argininosuccinate synthase: argG (G6053_03135).
(8) N-(L-Arginino)succinate => L-Arginine + Fumarate. N-(L-Arginino)succinate <=> Fumarate + L-Arginine (R01086, EC 4.3.2.1). Catalysed by argininosuccinate lyase: argH (G6053_03230).

Shikimate pathway, phosphoenolpyruvate + erythrose-4P => chorismate (module M00022, partly present):
(1) Phosphoenolpyruvate + D-Erythrose 4-phosphate => 2-Dehydro-3-deoxy-D-arabino-heptonate 7-phosphate. Reaction R01826. No gene is listed for this step.
(2) 2-Dehydro-3-deoxy-D-arabino-heptonate 7-phosphate => 3-Dehydroquinate. 2-Dehydro-3-deoxy-D-arabino-heptonate 7-phosphate <=> 3-Dehydroquinate + Orthophosphate (R03083, EC 4.2.3.4). Catalysed by 3-dehydroquinate synthase: aroB (G6053_16835).
(3) 3-Dehydroquinate => 3-Dehydroshikimate. 3-Dehydroquinate <=> 3-Dehydroshikimate + H2O (R03084, EC 4.2.1.10). Catalysed by 3-dehydroquinate dehydratase II: aroQ (G6053_09980).
(4) 3-Dehydroshikimate => Shikimate. Reaction R02413. No gene is listed for this step.
(5) Shikimate => Shikimate 3-phosphate. ATP + Shikimate <=> ADP + Shikimate 3-phosphate (R02412, EC 2.7.1.71). Catalysed by shikimate kinase: G6053_24480.
(6) Shikimate 3-phosphate => 5-O-(1-Carboxyvinyl)-3-phosphoshikimate. Phosphoenolpyruvate + Shikimate 3-phosphate <=> Orthophosphate + 5-O-(1-Carboxyvinyl)-3-phosphoshikimate (R03460, EC 2.5.1.19). Catalysed by 3-phosphoshikimate 1-carboxyvinyltransferase: aroA (G6053_05685).
(7) 5-O-(1-Carboxyvinyl)-3-phosphoshikimate => Chorismate. 5-O-(1-Carboxyvinyl)-3-phosphoshikimate <=> Chorismate + Orthophosphate (R01714, EC 4.2.3.5). Catalysed by chorismate synthase: aroC (G6053_05680).

Phenylalanine biosynthesis, chorismate => phenylpyruvate => phenylalanine (module M00024, partly present):
(1) Chorismate <=> Prephenate (R01715, EC 5.4.99.5). Catalysed by chorismate mutase: G6053_05690.
(2) Prephenate => Phenylpyruvate. Prephenate <=> Phenylpyruvate + H2O + CO2 (R01373, EC 4.2.1.51). Catalysed by prephenate dehydratase: G6053_05695.
(3) Phenylpyruvate => L-Phenylalanine. L-Phenylalanine + 2-Oxoglutarate <=> Phenylpyruvate + L-Glutamate (R00694, EC 2.6.1.1, 2.6.1.9). Catalysed by aspartate aminotransferase: G6053_11240, G6053_12225, G6053_24615; histidinol-phosphate aminotransferase: hisC.

Tyrosine biosynthesis, chorismate => HPP => tyrosine (module M00025, partly present):
(1) Chorismate => Prephenate. Reaction R01715 (G6053_05690), as in step 1 of module M00024.
(2) Prephenate => 3-(4-Hydroxyphenyl)pyruvate. Prephenate + NAD+ <=> 3-(4-Hydroxyphenyl)pyruvate + CO2 + NADH + H+ (R01728, EC 1.3.1.12). Catalysed by prephenate dehydrogenase: G6053_09260.
(3) 3-(4-Hydroxyphenyl)pyruvate => L-Tyrosine. L-Tyrosine + 2-Oxoglutarate <=> 3-(4-Hydroxyphenyl)pyruvate + L-Glutamate (R00734, EC 2.6.1.1, 2.6.1.9). Catalysed by aspartate aminotransferase: G6053_11240, G6053_12225, G6053_24615; histidinol-phosphate aminotransferase: hisC.

Isoleucine biosynthesis, pyruvate => 2-oxobutanoate (module M00535, partly present):
(1) Pyruvate => (R)-2-Methylmalate. Reaction R07399. No gene is listed for this step.
(2) (R)-2-Methylmalate => 2-Methylmaleate. (R)-2-Methylmalate <=> 2-Methylmaleate + H2O (R03896, EC 4.2.1.35). Catalysed by 3-isopropylmalate/(R)-2-methylmalate dehydratase large subunit: leuC (G6053_27895); 3-isopropylmalate/(R)-2-methylmalate dehydratase small subunit: leuD (G6053_27900).
(3) 2-Methylmaleate => D-erythro-3-Methylmalate. 2-Methylmaleate + H2O <=> D-erythro-3-Methylmalate (R03898, EC 4.2.1.35). Catalysed by 3-isopropylmalate/(R)-2-methylmalate dehydratase large subunit: leuC; 3-isopropylmalate/(R)-2-methylmalate dehydratase small subunit: leuD.
(4) D-erythro-3-Methylmalate => 2-Oxobutanoate. 2-Oxobutanoate + CO2 + NADH + H+ <=> D-erythro-3-Methylmalate + NAD+ (R00994, EC 1.1.1.85). Catalysed by 3-isopropylmalate dehydrogenase: leuB (G6053_27910).

Cysteine biosynthesis, methionine => cysteine (module M00609, partly present):
(1) L-Methionine => S-Adenosyl-L-methionine. Orthophosphate + Diphosphate + S-Adenosyl-L-methionine <=> ATP + L-Methionine + H2O (R00177, EC 2.5.1.6). Catalysed by S-adenosylmethionine synthetase: G6053_29900.
(2) S-Adenosyl-L-methionine => S-Adenosyl-L-homocysteine. Reaction R10404. No gene is listed for this step.
(3) S-Adenosyl-L-homocysteine => S-Ribosyl-L-homocysteine. S-Adenosyl-L-homocysteine + H2O <=> S-Ribosyl-L-homocysteine + Adenine (R00194, EC 3.2.2.9). Catalysed by adenosylhomocysteine nucleosidase: G6053_12965.
(4) S-Ribosyl-L-homocysteine => L-Homocysteine. S-Ribosyl-L-homocysteine <=> (S)-4,5-Dihydroxypentane-2,3-dione + L-Homocysteine (R01291, EC 4.4.1.21). Catalysed by S-ribosylhomocysteine lyase: G6053_12970.
(5) L-Homocysteine => L-Cystathionine. Reaction R10305. No gene is listed for this step.
(6) L-Cystathionine => L-Cysteine. Reaction R01001. No gene is listed for this step.

Serine biosynthesis, glycerate-3P => serine (module M00020, partly present):
(1) 3-Phospho-D-glycerate <=> 3-Phosphonooxypyruvate. 3-Phospho-D-glycerate + NAD+ <=> 3-Phosphonooxypyruvate + NADH + H+ (R01513, EC 1.1.1.95). Catalysed by D-3-phosphoglycerate dehydrogenase / 2-oxoglutarate reductase: G6053_19855, G6053_27070, G6053_28920, G6053_30195.
(2) 3-Phosphonooxypyruvate <=> O-Phospho-L-serine. O-Phospho-L-serine + 2-Oxoglutarate <=> 3-Phosphonooxypyruvate + L-Glutamate (R04173, EC 2.6.1.52). Catalysed by phosphoserine aminotransferase: serC (G6053_19860).
(3) O-Phospho-L-serine => L-Serine. Reaction R00582. No gene is listed for this step.

Formaldehyde assimilation, ribulose monophosphate pathway (module M00345, partly present):
(1) D-Ribulose 5-phosphate + Formaldehyde <=> D-arabino-Hex-3-ulose 6-phosphate. Reaction R05338. No gene is listed for this step.
(2) D-arabino-Hex-3-ulose 6-phosphate <=> D-Fructose 6-phosphate. Reaction R05339. No gene is listed for this step.
(3) D-Fructose 6-phosphate <=> D-Fructose 1,6-bisphosphate. ATP + D-Fructose 6-phosphate <=> ADP + D-Fructose 1,6-bisphosphate (R00756, EC 2.7.1.11). Catalysed by 6-phosphofructokinase 1: pfkA (G6053_11830), pfkA (G6053_29130); 6-phosphofructokinase 2: G6053_12295.
(4) D-Fructose 1,6-bisphosphate <=> D-Glyceraldehyde 3-phosphate. D-Fructose 1,6-bisphosphate <=> Glycerone phosphate + D-Glyceraldehyde 3-phosphate (R01068, EC 4.1.2.13). Catalysed by fructose-bisphosphate aldolase, class II: fbaA (G6053_24550); fructose-bisphosphate aldolase, class I: G6053_23910.

Further reactions:
- L-Threonine => 2-Oxobutanoate. L-Threonine <=> 2-Oxobutanoate + Ammonia (R00996, EC 4.3.1.19). Catalysed by threonine dehydratase: ilvA (G6053_27920).
- N-Acetylornithine => L-Ornithine. N-Acetylornithine + H2O <=> Acetate + L-Ornithine (R00669, EC 3.5.1.16). Catalysed by acetylornithine deacetylase: G6053_02950.
- L-Arginine => L-Ornithine + Urea. L-Arginine + H2O <=> L-Ornithine + Urea (R00551, EC 3.5.3.1). Catalysed by arginase: rocF (G6053_12675).
- L-Arogenate => L-Phenylalanine. L-Arogenate <=> L-Phenylalanine + H2O + CO2 (R00691, EC 4.2.1.51). Catalysed by prephenate dehydratase: G6053_05695.
- D-Ribose 5-phosphate => 5-Phospho-alpha-D-ribose 1-diphosphate. ATP + D-Ribose 5-phosphate <=> AMP + 5-Phospho-alpha-D-ribose 1-diphosphate (R01049, EC 2.7.6.1). Catalysed by ribose-phosphate pyrophosphokinase: G6053_20110, G6053_26700.
- 3-Methyl-2-oxobutanoic acid => alpha-Isopropylmalate. alpha-Isopropylmalate + CoA <=> Acetyl-CoA + 3-Methyl-2-oxobutanoic acid + H2O (R01213, EC 2.3.3.13). Catalysed by 2-isopropylmalate synthase: G6053_18910, G6053_27915.
- alpha-Isopropylmalate => (2R,3S)-3-Isopropylmalate. (2R,3S)-3-Isopropylmalate <=> alpha-Isopropylmalate (R10170, EC 4.2.1.33). Catalysed by 3-isopropylmalate/(R)-2-methylmalate dehydratase large subunit: leuC; 3-isopropylmalate/(R)-2-methylmalate dehydratase small subunit: leuD.
- (2R,3S)-3-Isopropylmalate => 4-Methyl-2-oxopentanoate. (2R,3S)-3-Isopropylmalate + NAD+ <=> 4-Methyl-2-oxopentanoate + CO2 + NADH + H+ (R10052, EC 1.1.1.85). Catalysed by 3-isopropylmalate dehydrogenase: leuB.
- L-Aspartate <=> Oxaloacetate. L-Aspartate + 2-Oxoglutarate <=> Oxaloacetate + L-Glutamate (R00355, EC 2.6.1.1). Catalysed by aspartate aminotransferase: G6053_11240, G6053_12225, G6053_24615.
- L-Aspartate => L-Asparagine. ATP + L-Aspartate + Ammonia <=> AMP + Diphosphate + L-Asparagine (R00483, EC 6.3.1.1). Catalysed by aspartate--ammonia ligase: G6053_09295.
- L-Aspartate => L-Asparagine. ATP + L-Aspartate + L-Glutamine + H2O <=> AMP + Diphosphate + L-Asparagine + L-Glutamate (R00578, EC 6.3.5.4). Catalysed by asparagine synthase (glutamine-hydrolysing): asnB (G6053_07870), asnB (G6053_25625).
- L-Glutamate => L-Glutamine. ATP + L-Glutamate + Ammonia <=> ADP + Orthophosphate + L-Glutamine (R00253, EC 6.3.1.2). Catalysed by glutamine synthetase: G6053_10925, G6053_19425.
- L-Glutamine => L-Glutamate. 2 L-Glutamate + NADP+ <=> L-Glutamine + 2-Oxoglutarate + NADPH + H+ (R00114, EC 1.4.1.13). Catalysed by glutamate synthase (NADPH) large chain: gltB (G6053_04125); glutamate synthase (NADPH) small chain: G6053_04120.
- L-Threonine <=> Glycine. L-Threonine <=> Glycine + Acetaldehyde (R00751, EC 4.1.2.48). Catalysed by threonine aldolase: G6053_12780.
- Glycine <=> L-Serine. 5,10-Methylenetetrahydrofolate + Glycine + H2O <=> Tetrahydrofolate + L-Serine (R00945, EC 2.1.2.1). Catalysed by glycine hydroxymethyltransferase: G6053_04480.
- L-Serine => Pyruvate. L-Serine <=> Pyruvate + Ammonia (R00220, EC 4.3.1.17, 4.3.1.19). Catalysed by L-serine dehydratase: G6053_28800; threonine dehydratase: ilvA.
- (S)-1-Pyrroline-5-carboxylate => L-Proline. L-Proline + NAD+ <=> (S)-1-Pyrroline-5-carboxylate + NADH + H+ (R01248, EC 1.5.1.2). Catalysed by pyrroline-5-carboxylate reductase: proC.
- O-Phospho-L-serine => L-Cysteine. O-Phospho-L-serine + Hydrogen sulfide <=> L-Cysteine + Orthophosphate (R07274, EC 2.5.1.47). Catalysed by cysteine synthase: G6053_19740.
- L-Phenylalanine => L-Tyrosine. Tetrahydrobiopterin + L-Phenylalanine + Oxygen <=> Dihydrobiopterin + L-Tyrosine + H2O (R01795, EC 1.14.16.1). Catalysed by phenylalanine-4-hydroxylase: G6053_20730.
- O-Acetyl-L-serine => S-Sulfo-L-cysteine. O-Acetyl-L-serine + Thiosulfate <=> S-Sulfo-L-cysteine + Acetate (R03132, EC 2.5.1.144). Catalysed by S-sulfo-L-cysteine synthase (O-acetyl-L-serine-dependent): cysM (G6053_24450).
- L-Histidinol => L-Histidine. L-Histidinol + 2 NAD+ + H2O <=> L-Histidine + 2 NADH + 2 H+ (R01158, EC 1.1.1.23). Catalysed by histidinol dehydrogenase: hisD.
- L-Leucine <=> 4-Methyl-2-oxopentanoate. L-Leucine + 2-Oxoglutarate <=> 4-Methyl-2-oxopentanoate + L-Glutamate (R01090, EC 2.6.1.42). Catalysed by branched-chain amino acid aminotransferase: G6053_19965, G6053_27035, G6053_27865.

Modules complete in this genome:
- Lysine biosynthesis, DAP aminotransferase pathway, aspartate => lysine (M00527)
- Valine/isoleucine biosynthesis, pyruvate => valine / 2-oxobutanoate => isoleucine (M00019)
- Cysteine biosynthesis, serine => cysteine (M00021)
- Tryptophan biosynthesis, chorismate => tryptophan (M00023)
- Histidine biosynthesis, PRPP => histidine (M00026)
- Citrate cycle, first carbon oxidation, oxaloacetate => 2-oxoglutarate (M00010)
- Glycolysis, core module involving three-carbon compounds (M00002)
- PRPP biosynthesis, ribose-5P => PRPP (M00005)
- Pentose phosphate pathway, non-oxidative phase, fructose-6P => ribose-5P (M00007)
- Proline biosynthesis, glutamate => proline (M00015)
- Threonine biosynthesis, aspartate => homoserine => threonine (M00018)
- Isoleucine biosynthesis, threonine => 2-oxobutanoate => isoleucine (M00570)
- Leucine biosynthesis, 2-oxoisovalerate => 2-oxoisocaproate (M00432)
